One subsystem of KBase model GCF_001700965.1, a genome-scale metabolic model of Stenotrophomonas nitritireducens: 4 reactions and 8 genes.
The model file names no subsystems; reactions are grouped by the subsystem or pathway that their identifiers have in BiGG, VMH, KEGG or MetaCyc, so a group may be only a fragment of its pathway.

1. maltose glucohydrolase, EC 3.2.1.20
   H2O + Maltose -> 2 D-Glucose  (cytosol)
   Genes: BCV67_RS15565 or (BCV67_RS15550 and BCV67_RS15855)

2. cellobiose glucohydrolase, EC 3.2.1.21
   H2O + CELB -> 2 beta-D-Glucose  (cytosol)
   Genes: (BCV67_RS00495 and BCV67_RS11260 and BCV67_RS02330) or BCV67_RS00520

3. Trehalose-6-phosphate phosphohydrolase, EC 3.1.3.12
   H2O + Trehalose 6-phosphate -> Phosphate + TRHL  (cytosol)
   Genes: BCV67_RS04825

4. cellobiose glucohydrolase, EC 3.2.1.21, 3.2.1.74
   H2O + CELB -> 2 D-Glucose  (cytosol)
   Genes: BCV67_RS00495 and BCV67_RS11260 and BCV67_RS02330

Genes: BCV67_RS15565, BCV67_RS15550, BCV67_RS15855, BCV67_RS00495, BCV67_RS11260, BCV67_RS02330, BCV67_RS00520, BCV67_RS04825

Subsystem: Starch and sucrose metabolism